Cardiolipin Biosynthesis CL(i-13:0/i-14:0/a-17:0/18:2(9Z,11Z)) (SMP0057594, PW058519)

Organism: Homo sapiens
Category: Metabolite Pathway / Disease

Description
Cardiolipin (CL) is an important component of the inner mitochondrial membrane where it constitutes about 20% of the total lipid composition. It is essential for the optimal function of numerous enzymes that are involved in mitochondrial energy metabolism. (Wikipedia) Cardiolipin biosynthesis occurs mainly in the mitochondria, but there also exists an alternative synthesis route for CDP-diacylglycerol that takes place in the endoplasmic reticulum. This second route may supplement this pathway. All membrane-localized enzymes are coloured dark green in the image. First, dihydroxyacetone phosphate (or glycerone phosphate) from glycolysis is used by the cytosolic enzyme glycerol-3-phosphate dehydrogenase [NAD(+)] to synthesize sn-glycerol 3-phosphate. Second, the mitochondrial outer membrane enzyme glycerol-3-phosphate acyltransferase esterifies an acyl-group to the sn-1 position of sn-glycerol 3-phosphate to form 1-acyl-sn-glycerol 3-phosphate (lysophosphatidic acid or LPA). Third, the enzyme 1-acyl-sn-glycerol-3-phosphate acyltransferase converts LPA into phosphatidic acid (PA or 1,2-diacyl-sn-glycerol 3-phosphate) by esterifying an acyl-group to the sn-2 position of the glycerol backbone. PA is then transferred to the inner mitochondrial membrane to continue cardiolipin synthesis. Fourth, magnesium-dependent phosphatidate cytidylyltransferase catalyzes the conversion of PA into CDP-diacylglycerol. Fifth, CDP-diacylglycerol--glycerol-3-phosphate 3-phosphatidyltransferase synthesizes phosphatidylglycerophosphate (PGP). Sixth, phosphatidylglycerophosphatase and protein-tyrosine phosphatase dephosphorylates PGP to form phosphatidylglycerol (PG). Last, cardiolipin synthase catalyzes the synthesis of cardiolipin by transferring a phosphatidyl group from a second CDP-diacylglycerol to PG. It requires a divalent metal cation cofactor. Newly synthesized cardiolipins undergo remodeling, a process carried out by the enzyme tafazzin. A mutated tafazzin gene disrupts this post-synthetic remodeling and causes Barth syndrome (BTHS), an X-linked human disease (PMID: 16973164). BTHS patients seem to lack acyl specificity and consequently, many potential cardiolipin species can exist (PMID: 16226238).

Proteins
Phosphatidate cytidylyltransferase 2 (CDS2, O95674); Cardiolipin synthase (CRLS1, Q9UJA2); CDP-diacylglycerol--glycerol-3-phosphate 3-phosphatidyltransferase, mitochondrial (PGS1, Q32NB8); Glycerol-3-phosphate acyltransferase 1, mitochondrial (GPAM, Q9HCL2); Glycerol-3-phosphate dehydrogenase [NAD(+)], cytoplasmic (GPD1, P21695); Phosphatidylglycerophosphatase and protein-tyrosine phosphatase 1 (PTPMT1, Q8WUK0); 1-acyl-sn-glycerol-3-phosphate acyltransferase epsilon (AGPAT5, Q9NUQ2)

Metabolites
CDP-DG(a-17:0/18:2(9Z,11Z)); CDP-DG(i-13:0/i-14:0); CL(i-13:0/i-14:0/a-17:0/18:2(9Z,11Z)); Coenzyme A; Cytidine monophosphate; Cytidine triphosphate; Dihydroxyacetone phosphate; Glycerol 3-phosphate; Hydrogen Ion; Isotetradecanoyl-CoA; Isotridecanoyl-CoA; LPA(i-13:0/0:0); NAD; NADH; PA(i-13:0/i-14:0); PG(i-13:0/i-14:0); PGP(i-13:0/i-14:0); Phosphate; Pyrophosphate; Water

Steps
1. NADH + Dihydroxyacetone phosphate + Hydrogen Ion => NAD + Glycerol 3-phosphate; catalyst: Glycerol-3-phosphate dehydrogenase [NAD(+)], cytoplasmic (GPD1)
2. Isotridecanoyl-CoA + Glycerol 3-phosphate => Coenzyme A + LPA(i-13:0/0:0); catalyst: Glycerol-3-phosphate acyltransferase 1, mitochondrial (GPAM)
3. LPA(i-13:0/0:0) + Isotetradecanoyl-CoA => Coenzyme A + PA(i-13:0/i-14:0); catalyst: 1-acyl-sn-glycerol-3-phosphate acyltransferase epsilon (AGPAT5)
4. Cytidine triphosphate + PA(i-13:0/i-14:0) => CDP-DG(i-13:0/i-14:0) + Pyrophosphate; catalyst: Phosphatidate cytidylyltransferase 2 (CDS2); EC 2.7.7.41
5. CDP-DG(i-13:0/i-14:0) + Glycerol 3-phosphate => Cytidine monophosphate + PGP(i-13:0/i-14:0); catalyst: CDP-diacylglycerol--glycerol-3-phosphate 3-phosphatidyltransferase, mitochondrial (PGS1); EC 2.7.8.5
6. Water + PGP(i-13:0/i-14:0) => Phosphate + PG(i-13:0/i-14:0); catalyst: Phosphatidylglycerophosphatase and protein-tyrosine phosphatase 1 (PTPMT1)
7. CDP-DG(a-17:0/18:2(9Z,11Z)) + PG(i-13:0/i-14:0) => Cytidine monophosphate + CL(i-13:0/i-14:0/a-17:0/18:2(9Z,11Z)); catalyst: Cardiolipin synthase (CRLS1)

Linked pathways
Glycolysis via Dihydroxyacetone phosphate

References
PMID 16678169, PMID 21173190, PMID 22409430, PMID 18238778, PMID 16460752, PMID 24549054, PMID 7772607, PMID 14702039, PMID 17974005